Path2Models BMID000000141702: Arginine and proline metabolism
Organism: Neisseria gonorrhoeae (strain ATCC 700825 / FA 1090)
39 reactions and 38 genes.
The model assigns no subsystems; reactions are grouped by the KEGG pathway of their KEGG reaction, so a group may be only a fragment of its pathway. Arrows are two-way because the pipeline did not curate directions.

1. 2-(Nomega-L-arginino)succinate arginine-lyase (fumarate-forming), EC 4.3.2.1
   L-argininium(1+) + fumarate(2-) ⇌ (N(omega)-L-arginino)succinate(1-)  (intracellular)
   Genes: NGO0219 or MetaCyc_GI2G_202_MONOMER
   KEGG R01086

2. L-Citrulline:L-aspartate ligase (AMP-forming), EC 6.3.4.5
   H(+) + diphosphate(3-) + AMP + (N(omega)-L-arginino)succinate(1-) ⇌ L-citrulline zwitterion + ATP + L-aspartate(1-)  (intracellular)
   Genes: NGO1961 or MetaCyc_GI2G_1862_MONOMER
   KEGG R01954

3. Carbamoyl-phosphate:L-ornithine carbamoyltransferase, EC 2.1.3.3
   H(+) + L-citrulline zwitterion + phosphate ⇌ L-ornithinium(1+) + carbamoyl phosphate(2-)  (intracellular)
   Genes: NGO1232 or MetaCyc_GI2G_1143_MONOMER
   KEGG R01398

4. N2-Acetyl-L-ornithine:L-glutamate N-acetyltransferase, EC 2.3.1.35
   L-ornithinium(1+) + N-acetyl-L-glutamate(2-) ⇌ N(2)-acetyl-L-ornithine zwitterion + L-glutamate  (intracellular)
   Genes: NGO1194 or MetaCyc_GI2G_1106_MONOMER
   KEGG R02282

5. N2-Acetyl-L-ornithine:2-oxoglutarate aminotransferase, EC 2.6.1.11
   2-oxoglutarate + N(2)-acetyl-L-ornithine zwitterion ⇌ 2-acetamido-5-oxopentanoate + L-glutamate  (intracellular)
   Genes: NGO0646 or MetaCyc_GI2G_613_MONOMER
   KEGG R02283

6. N-acetyl-L-glutamate-5-semialdehyde:NADP+ 5-oxidoreductase (phosphrylating), EC 1.2.1.38
   H(+) + N-acetyl-L-gamma-glutamyl phosphate(3-) + NADPH ⇌ 2-acetamido-5-oxopentanoate + NADP(+) + phosphate  (intracellular)
   Genes: NGO0118 or MetaCyc_GI2G_107_MONOMER
   KEGG R03443

7. L-Glutamate:NADP+ oxidoreductase (deaminating), EC 1.4.1.13, 1.4.1.2, 1.4.1.3, 1.4.1.4
   H2O + NADP(+) + L-glutamate ⇌ H(+) + NH4(+) + 2-oxoglutarate + NADPH  (intracellular)
   Genes: NGO1358 or NGO1452 or MetaCyc_GI2G_1271_MONOMER
   KEGG R00248

8. L-erythro-4-hydroxyglutamate:2-oxoglutarate aminotransferase, EC 2.6.1.1, 2.6.1.23
   2-oxoglutarate + 4-hydroxy-L-glutamate(1-) ⇌ L-glutamate + D-4-hydroxy-2-oxoglutarate  (intracellular)
   Genes: NGO1452
   KEGG R05052

9. D-4-Hydroxy-2-oxoglutarate glyoxylate-lyase, EC 4.1.1.3, 4.1.2.14, 4.1.3.16
   pyruvate + glyoxylate ⇌ D-4-hydroxy-2-oxoglutarate  (intracellular)
   Genes: NGO0713
   KEGG R00471

10. D-Aspartate:2-oxoglutarate aminotransferase, EC 2.6.1.21
   4-hydroxy-L-glutamate(1-) + oxaloacetate ⇌ D-4-hydroxy-2-oxoglutarate + D-aspartate(1-)  (intracellular)
   Genes: NGO1452
   KEGG R05053

11. L-Glutamate:ammonia ligase (ADP-forming), EC 6.3.1.2
   H(+) + L-glutamine zwitterion + ADP + phosphate ⇌ NH4(+) + ATP + L-glutamate  (intracellular)
   Genes: NGO1600 or MetaCyc_GI2G_1496_MONOMER
   KEGG R00253

12. acetyl-CoA:L-glutamate N-acetyltransferase, EC 2.1.4.1, 2.3.1.1
   H(+) + CoA + N-acetyl-L-glutamate(2-) ⇌ acetyl-CoA(4-) + L-glutamate  (intracellular)
   Genes: NGO0027 or NGO1194 or MetaCyc_GI2G_24_MONOMER or MetaCyc_GI2G_1106_MONOMER
   KEGG R00259

13. L-glutamate:NAD+ oxidoreductase (deaminating), EC 1.4.1.2, 1.4.1.3, 1.4.1.4
   H2O + NAD(+) + L-glutamate ⇌ H(+) + NADH(2-) + NH4(+) + 2-oxoglutarate  (intracellular)
   Genes: NGO1358 or NGO1452
   KEGG R00243

14. N2-succinyl-L-ornithine:2-oxoglutarate 5-aminotransferase, EC 2.6.1.81
   N(2)-succinyl-L-ornithinate(1-) + 2-oxoglutarate ⇌ N-succinyl-L-glutamic 5-semialdehyde(2-) + L-glutamate  (intracellular)
   Genes: MetaCyc_GI2G_613_MONOMER
   KEGG R04217

15. L-Glutamine amidohydrolase, EC 1.4.1.13, 1.4.7.1, 3.5.1.2, 3.5.1.38, 4.3.3.6, 6.3.5.4, 6.3.5.5
   H2O + L-glutamine zwitterion ⇌ NH4(+) + L-glutamate  (intracellular)
   Genes: NGO1600 or MetaCyc_GI2G_43_MONOMER or MetaCyc_GI2G_46_MONOMER
   KEGG R00256

16. N-succinyl-L-glutamate amidohydrolase, EC 3.5.1.96
   succinate(2-) + L-glutamate ⇌ N-(3-carboxylatopropanoyl)-L-glutamate(3-) + H2O  (intracellular)
   KEGG R00411

17. N-succinyl-L-glutamate 5-semialdehyde:NAD+ oxidoreductase, EC 1.2.1.71
   2 H(+) + NADH(2-) + N-(3-carboxylatopropanoyl)-L-glutamate(3-) ⇌ N-succinyl-L-glutamic 5-semialdehyde(2-) + H2O + NAD(+)  (intracellular)
   Genes: MetaCyc_GI2G_632_MONOMER
   KEGG R05049

18. L-Proline:NAD+ 5-oxidoreductase, EC 1.5.1.2, 1.5.99.8
   H(+) + H(+) + NADH(2-) + (S)-1-pyrroline-5-carboxylate ⇌ L-proline + NAD(+)  (intracellular)
   Genes: NGO1905
   KEGG R01248

19. trans-4-Hydroxy-L-proline:NAD+ 5-oxidoreductase, EC 1.5.1.12, 1.5.1.2
   H(+) + H(+) + NADH(2-) + 1-pyrroline-3-hydroxy-5-carboxylate ⇌ NAD(+) + trans-4-hydroxy-L-proline zwitterion  (intracellular)
   Genes: NGO1905
   KEGG R03291

20. trans-4-Hydroxy-L-proline:NADP+ 5-oxidoreductase, EC 1.5.1.12, 1.5.1.2
   H(+) + H(+) + NADPH + 1-pyrroline-3-hydroxy-5-carboxylate ⇌ NADP(+) + trans-4-hydroxy-L-proline zwitterion  (intracellular)
   Genes: NGO1905
   KEGG R03293

21. trans-4-Hydroxy-L-proline:(acceptor) oxidoreductase, EC 1.5.-.-, 1.5.1.12, 1.5.99.8
   H(+) + FADH2 + 1-pyrroline-3-hydroxy-5-carboxylate ⇌ trans-4-hydroxy-L-proline zwitterion + FAD  (intracellular)
   Genes: NGO1905
   KEGG R03295

22. L-Proline:NADP+ 5-oxidoreductase, EC 1.5.1.2
   2 H(+) + (S)-1-pyrroline-5-carboxylate + NADPH ⇌ L-proline + NADP(+)  (intracellular)
   Genes: NGO1905 or MetaCyc_GI2G_1808_MONOMER
   KEGG R01251

23. L-glutamate-5-semialdehyde:NADP+ 5-oxidoreductase (phosphorylating), EC 1.2.1.41
   H(+) + L-gamma-glutamyl phosphate(2-) + NADPH ⇌ L-glutamic 5-semialdehyde zwitterion + NADP(+) + phosphate  (intracellular)
   Genes: NGO0850 or MetaCyc_GI2G_796_MONOMER
   KEGG R03313

24. R03314
   H(+) + H2O + (S)-1-pyrroline-5-carboxylate ⇌ L-glutamic 5-semialdehyde zwitterion  (intracellular)
   KEGG R03314

25. R00135, EC 3.4.11.5
   H2O + a peptide ⇌ L-proline + a peptide  (intracellular)
   Genes: NGO0949
   KEGG R00135

26. L-proline:(acceptor) oxidoreductase, EC 1.5.99.8
   H(+) + AH2 + (S)-1-pyrroline-5-carboxylate ⇌ L-proline + an oxidized electron acceptor  (intracellular)
   Genes: NGO1905
   KEGG R01253

27. N4-Acetylaminobutanal:NAD+ oxidoreductase, EC 1.2.1.3
   2 H(+) + NADH(2-) + 4-acetamidobutanoate ⇌ 4-acetamidobutanal + H2O + NAD(+)  (intracellular)
   Genes: MetaCyc_GI2G_632_MONOMER
   KEGG R05050

28. ATP:L-glutamate 5-phosphotransferase, EC 2.7.2.11
   ATP + L-glutamate ⇌ L-gamma-glutamyl phosphate(2-) + ADP  (intracellular)
   Genes: MetaCyc_GI2G_796_MONOMER
   KEGG R00239

29. R07415, EC 1.4.3.-
   gamma-L-glutamylputrescinium(1+) + H2O + dioxygen ⇌ gamma-glutamyl-gamma-aminobutyraldehyde + NH4(+) + hydrogen peroxide  (intracellular)
   Genes: NGO0197
   KEGG R07415

30. ATP:carbamate phosphotransferase, EC 2.7.2.2
   2 H(+) + carbamoyl phosphate(2-) + ADP ⇌ CO(2) + NH4(+) + ATP  (intracellular)
   KEGG R00150

31. L-arginine carboxy-lyase (agmatine-forming), EC 4.1.1.19
   H(+) + L-argininium(1+) ⇌ CO(2) + agmatinium(2+)  (intracellular)
   Genes: NGO1487 or MetaCyc_GI2G_1391_MONOMER
   KEGG R00566

32. Agmatine amidinohydrolase, EC 3.5.3.11
   H2O + agmatinium(2+) ⇌ urea + putrescine  (intracellular)
   Genes: NGO1486 or MetaCyc_GI2G_1390_MONOMER
   KEGG R01157

33. S-adenosylmethioninamine:putrescine 3-aminopropyltransferase, EC 2.5.1.16
   H(+) + spermidine(3+) + 5'-S-methyl-5'-thioadenosine ⇌ putrescine + S-adenosylmethioninaminium  (intracellular)
   Genes: NGO0435 or MetaCyc_GI2G_412_MONOMER
   KEGG R01920

34. S-adenosylmethioninamine:spermidine 3-aminopropyltransferase, EC 2.5.1.16, 2.5.1.22
   H(+) + 5'-S-methyl-5'-thioadenosine + spermine(4+) ⇌ spermidine(3+) + S-adenosylmethioninaminium  (intracellular)
   Genes: NGO0435
   KEGG R02869

35. S-adenosyl-L-methionine carboxy-lyase [(5-deoxy-5-adenosyl)(3-aminopropyl)methylsulfonium-forming], EC 4.1.1.50
   H(+) + S-adenosyl-L-methionine ⇌ CO(2) + S-adenosylmethioninaminium  (intracellular)
   KEGG R00178

36. N2-succinyl-L-arginine iminohydrolase (decarboxylating), EC 2.6.1.69, 3.5.3.23
   2 H(+) + N(2)-(3-carboxylatopropionyl)-L-arginine(1-) + 2 H2O ⇌ N(2)-succinyl-L-ornithinate(1-) + CO(2) + 2 NH4(+)  (intracellular)
   KEGG R04189

37. 4-Guanidinobutanamide amidohydrolase, EC 3.5.1.4
   H2O + 4-guanidiniumylbutanamide(1+) ⇌ 4-guanidinobutanoic acid zwitterion + NH4(+)  (intracellular)
   Genes: MetaCyc_GI2G_1406_MONOMER
   KEGG R03180

38. N2-Acetyl-L-ornithine amidohydrolase, EC 3.5.1.14, 3.5.1.16
   H2O + N(2)-acetyl-L-ornithine zwitterion ⇌ L-ornithinium(1+) + acetate  (intracellular)
   Genes: NGO1194
   KEGG R00669

39. ATP:N-acetyl-L-glutamate 5-phosphotransferase, EC 2.7.2.8
   ATP + N-acetyl-L-glutamate(2-) ⇌ N-acetyl-L-gamma-glutamyl phosphate(3-) + ADP  (intracellular)
   Genes: NGO0844 or MetaCyc_GI2G_791_MONOMER
   KEGG R02649